Exchange and demand reactions in Lactobacillus delbrueckii
Subsystem of Lactobacillus_delbrueckii_subsp__bulgaricus_ATCC_11842_SEED_model (Waschina/gapseqEval), a genome-scale metabolic model of Lactobacillus delbrueckii. It holds 87 reactions.

Boundary reactions, cytosol_0, both ways: 4-5-dihydroxy-2-3-pentanedione; Biomass.
Boundary reactions, extracellular_0, both ways: L-methionine R-oxide; Pb; Glycine; H+; Salicin; Cd2+; GLUM; D-Fructose; H2O; Cu2+; D-Mannitol; NH3; L-Arginine; Ornithine; Maltose; Glycerol; L-Methionine; Zn2+; Sucrose; Dulcose; D-Serine; L-Serine; D-Methionine; N-Acetyl-D-glucosamine; Butyro-betaine; Ursin; XAN; Riboflavin; Sorbitol; D-Alanine; Mg; D-Mannose; BET; fe3; Na+; Co2+; ARSENOBETAINE; L-Methionine S-oxide; Hg2+; D-Glucose; TRHL; HYXN; crotonobetaine; BIOT; O2; Uracil; L-Glutamine; K+; Thiamin; CELB; CO2; Ala-His; Triphosphate; Spermidine; Cl-; L-Tyrosine; L-Isoleucine; Ala-Leu; L-Proline; L-Tryptophan; L-Phenylalanine; CoA; Oxidized glutathione; H2S2O3; Menaquinone 7; Heme; Sulfate; L-Valine; ocdca; NADP; Ca2+; GTP; meso-2,6-Diaminopimelate; Mn2+; Folate; L-Malate; 2-Oxoglutarate; L-Leucine; D-glucose-6-phosphate; Phosphate; L-Lysine; L-Histidine; PAN; L-Glutamate; GMP.